PYRIMIDINE METABOLISM in an organism or community that the file does not name
Subsystem of AUG15_reduced_model_CF_ZeLa_P2_Bio146 (LewisLabUCSD/iCHO3K), a genome-scale metabolic model of an organism or community that the file does not name. It holds 28 reactions and 31 genes.

- h2o + Uridine 5'-triphosphate → H+ + diphosphate + ump c9h11n2o9p in the extracellular space. Nucleoside triphosphate pyrophosphorylase (utp) (EC 3.6.1.8, 3.6.1.9), encoded by Itpa.
- 2 atp c10h12n5o13p3 + h2o + l-glutamine + bicarbonate → 2 H+ + l-glutamate(1-) + phosphate + 2 adp c10h12n5o10p2 + carbamoyl phosphate in the cytosol. carbamoyl-phosphate synthase (glutamine-hydrolysing) (EC 6.3.5.5), encoded by Cad.
- l-aspartate(1-) + carbamoyl phosphate ⇌ H+ + phosphate + n-carbamoyl-l-aspartate in the cytosol. aspartate carbamoyltransferase (reversible), encoded by Cad.
- h2o + (s)-dihydroorotate; (s)-4,5-dihydroorotate ⇌ H+ + n-carbamoyl-l-aspartate in the cytosol. dihydroorotase (EC 3.5.2.3), encoded by Cad.
- H+ + h2o + cytosine → ammonium + uracil in the cytosol. Cytosine deaminase (EC 3.5.4.1), no gene assigned.
- NADP+ + 5,6-dihydrouracil ⇌ H+ + NADPH + uracil in the cytosol. Dihydrouracil Dehydrogenase (NADP) (EC 1.3.1.2), encoded by Dpyd.
- atp c10h12n5o13p3 + h2o + l-glutamine + Uridine 5'-triphosphate → 2 H+ + l-glutamate(1-) + phosphate + adp c10h12n5o10p2 + ctp c9h12n3o14p3 in the cytosol. CTP synthase (glutamine) (EC 6.3.4.2), encoded by Ctps2 or Ctps1.
- ubiquinone-10 [mitochondrion] + (s)-dihydroorotate; (s)-4,5-dihydroorotate [cytosol] → ubiquinol-10 [mitochondrion] + orotate c5h3n2o4 [cytosol]. dihydoorotic acid dehydrogenase (quinone10), encoded by Dhodh.
- diphosphate + orotidine 5'-phosphate ⇌ 5-phospho-alpha-d-ribose 1-diphosphate + orotate c5h3n2o4 in the cytosol. orotate phosphoribosyltransferase (EC 2.4.2.10), encoded by Umps.
- h2o + 5,6-dihydrouracil → H+ + n-carbamoyl-beta-alanine in the cytosol. dihydropyrimidinase (5,6-dihydrouracil) (EC 3.5.2.2), encoded by Dpys or Dpysl3 or Dpysl2.
- 2 H+ + h2o + n-carbamoyl-beta-alanine → ammonium + co2 + beta-alanine in the cytosol. b-ureidopropionase (EC 3.5.1.6), encoded by Upb1.
- atp c10h12n5o13p3 + dtmp c10h13n2o8p → adp c10h12n5o10p2 + dtdp c10h13n2o11p2 in the mitochondrion. dTMP kinase in mitochondria (EC 2.7.4.12, 2.7.4.13, 2.7.4.9), encoded by Dtymk.
- h2o + dump c9h11n2o8p → phosphate + deoxyuridine in the cytosol. 5'-nucleotidase (dUMP) (EC 3.1.3.5, 3.1.3.89), encoded by Nt5c3a or Nt5c3b or Nt5c or Nt5c2.
- h2o + ump c9h11n2o9p → phosphate + uridine in the lysosome. 5'-nucleotidase (UMP), lysosome (EC 3.1.3.5), encoded by Acp2 or Acp3 or Acp6 or Acp5.
- h2o + DCMP → phosphate + 2'-deoxycytidine in the lysosome. 5'-nucleotidase (dCMP), lysosomal (EC 3.1.3.5, 3.1.3.89), encoded by Acp2 or Acp3 or Acp6 or Acp5.
- h2o + cmp c9h12n3o8p → phosphate + cytidine in the cytosol. 5'-nucleotidase (CMP) (EC 3.1.3.5, 3.1.3.91), encoded by Nt5c3a or Nt5c2 or Nt5c1a or Nt5c or Nt5e or Nt5c1b.
- h2o + dtmp c10h13n2o8p → phosphate + thymidine c10h14n2o5 in the cytosol. 5'-nucleotidase (dTMP) (EC 3.1.3.35, 3.1.3.5, 3.1.3.89), encoded by Nt5c3a or Nt5c or Nt5c2 or Nt5c1a or Nt5e or Nt5c1b.
- h2o + dtmp c10h13n2o8p → phosphate + thymidine c10h14n2o5 in the lysosome. 5'-nucleotidase (dTMP), lysosomal (EC 3.1.3.35, 3.1.3.5, 3.1.3.89), encoded by Acp2 or Acp3 or Acp6 or Acp5.
- H+ + orotidine 5'-phosphate → co2 + ump c9h11n2o9p in the cytosol. orotidine-5'-phosphate decarboxylase (EC 4.1.1.23), encoded by Umps.
- h2o + ump c9h11n2o9p → phosphate + uridine in the cytosol. 5'-nucleotidase (UMP) (EC 3.1.3.5), encoded by Nt5c3a or Nt5c or Nt5c2.
- atp c10h12n5o13p3 + uridine → H+ + adp c10h12n5o10p2 + ump c9h11n2o9p in the cytosol. uridine kinase (ATP:Uridine) (EC 2.7.1.213, 2.7.1.48), encoded by Uck1 or Uck2 or Uckl1.
- gtp c10h12n5o14p3 + uridine → H+ + gdp c10h12n5o11p2 + ump c9h11n2o9p in the cytosol. Uridine Kinase (EC 2.7.1.48), encoded by Uck1 or Uck2 or Uckl1.
- datp c10h12n5o12p3 + DTMP ⇌ dtdp c10h13n2o11p2 + dadp c10h12n5o9p2 in the nucleus. RE0452, no gene assigned.
- datp c10h12n5o12p3 + dtdp c10h13n2o11p2 ⇌ dttp c10h13n2o14p3 + dadp c10h12n5o9p2 in the nucleus. RE0453, encoded by LOC100765914 or LOC100765627.
- dgtp c10h12n5o13p3 + deoxyuridine → H+ + dgdp c10h12n5o10p2 + dump c9h11n2o8p in the mitochondrion. RE1530, encoded by Tk2.
- H+ + phosphoenolpyruvate + dtdp c10h13n2o11p2 → pyruvate + dttp c10h13n2o14p3 in the cytosol. RE2954, encoded by Pkm.
- atp c10h12n5o13p3 + deoxycytidine → H+ + adp c10h12n5o10p2 + dcmp c9h12n3o7p in the cytosol. ATP:deoxycitidine 5-phosphotransferase Pyrimidine metabolism EC:2.7.1.74, encoded by Tk2.
- h2o + dcmp c9h12n3o7p → phosphate + deoxycytidine in the cytosol. 5'-nucleotidase (dCMP) (EC 3.1.3.5, 3.1.3.89), encoded by Nt5c1b or Nt5c or Guca1a or Nt5c1a or Nt5c3a or Nt5e.